ecModel of iML1515 (NBISweden/workshop_omics_integration): Transport, Outer Membrane
Organism: Escherichia coli str. K-12 substr. MG1655
77 reactions and 27 genes.
The model file names no subsystems; reactions are grouped by the subsystem or pathway that their identifiers have in BiGG, VMH, KEGG or MetaCyc, so a group may be only a fragment of its pathway.

- H+ [periplasm] + Coprogen [extracellular space] => H+ [cytosol] + Coprogen [periplasm]. Coprogen transport via ton system (extracellular), encoded by fhuE and exbB and tonB and exbD. MetaNetX MNXR96875.
- Fe-enterobactin [extracellular space] + H+ [periplasm] => H+ [cytosol] + Fe-enterobactin [periplasm]. Fe-enterobactin transport via ton system (extracellular), encoded by fepA and exbB and tonB and exbD. MetaNetX MNXR99549.
- Maltotriose C18H32O16 [extracellular space] => Maltotriose C18H32O16 [periplasm]. Maltotriose transport via diffusion (extracellular to periplasm) irreversible, encoded by lamB. MetaNetX MNXR101359.
- Maltotetraose [extracellular space] => Maltotetraose [periplasm]. MaltotetraoseMaltotriose transport via diffusion (extracellular to periplasm) irreversible, encoded by lamB. MetaNetX MNXR101361.
- Maltopentaose [extracellular space] => Maltopentaose [periplasm]. MaltopentaoseMaltotriose transport via diffusion (extracellular to periplasm) irreversible, encoded by lamB. MetaNetX MNXR101356.
- Maltose C12H22O11 [extracellular space] => Maltose C12H22O11 [periplasm]. MaltoseMaltotriose transport via diffusion (extracellular to periplasm) irreversible, encoded by lamB. MetaNetX MNXR101364.
- H+ [periplasm] + Fe(III)dicitrate [extracellular space] => H+ [cytosol] + Fe(III)dicitrate [periplasm]. Ferric-dicitrate transport via ton system (extracellular), encoded by exbB and tonB and exbD and fecA. MetaNetX MNXR99509.
- Aerobactin minus Fe3 [periplasm] + H+ [periplasm] => Aerobactin minus Fe3 [extracellular space] + H+ [cytosol]. Aerobactin secretion (to extracellular), no gene assigned. MetaNetX MNXR95929.
- Protoheme [periplasm] => Protoheme [extracellular space]. Protoheme transport irreversible out via diffusion (periplasm to extracellular), no gene assigned. MetaNetX MNXR102625.
- Dodecanoate (n-C12:0) [extracellular space] => Dodecanoate (n-C12:0) [periplasm]. Fatty acid (dodecanoate) transport via facilitated irreversible diffusion (extracellular to periplasm), encoded by fadL. MetaNetX MNXR97211.
- Tetradecanoate (n-C14:0) [extracellular space] => Tetradecanoate (n-C14:0) [periplasm]. Tetradecanoate transport via facilitated irreversible diffusion (extracellular to periplasm), encoded by fadL. MetaNetX MNXR99092.
- Hexadecanoate (n-C16:0) [extracellular space] => Hexadecanoate (n-C16:0) [periplasm]. Hexadecanoate transport via facilitated irreversible diffusion (extracellular to periplasm), encoded by fadL. MetaNetX MNXR99101.
- Octadecanoate (n-C18:0) [extracellular space] => Octadecanoate (n-C18:0) [periplasm]. Octadecanoate transport via facilitated irreversible diffusion (extracellular to periplasm), encoded by fadL. MetaNetX MNXR99109.
- Octadecenoate (n-C18:1) [extracellular space] => Octadecenoate (n-C18:1) [periplasm]. Octadecenoate (n-C18:1) transport via facilitated irreversible diffusion (extracellular to periplasm), encoded by fadL. MetaNetX MNXR99110.
- H+ [periplasm] + Ferrichrome [extracellular space] => H+ [cytosol] + Ferrichrome [periplasm]. Ferrichrome transport via ton system (extracellular), encoded by exbB and tonB and exbD and fhuA. MetaNetX MNXR99537.
- H+ [periplasm] + Aerobactin [extracellular space] => H+ [cytosol] + Aerobactin [periplasm]. Aerobactin transport via ton system (extracellular), no gene assigned. MetaNetX MNXR95930.
- H+ [periplasm] + Fe(III)hydroxamate [extracellular space] => H+ [cytosol] + Fe(III)hydroxamate [periplasm]. Fe(III)hydroxamine transport via ton system (extracellular), encoded by exbB and tonB and exbD and fhuA. MetaNetX MNXR99521.
- 1,4-alpha-D-glucan [extracellular space] => 1,4-alpha-D-glucan [periplasm]. 1,4-alpha-D-glucan transport via diffusion (extracellular to periplasm) irreversible (EC 2.4.1.161), encoded by lamB. MetaNetX MNXR94694.
- H+ [extracellular space] + Cu+ [cytosol] => H+ [cytosol] + Cu+ [extracellular space]. Copper transport out via proton antiport, encoded by cusF and cusC and cusB and cusA. MetaNetX MNXR96953.
- Tetradecenoate (n-C14:1) [extracellular space] => Tetradecenoate (n-C14:1) [periplasm]. Tetradecenoate transport via facilitated irreversible diffusion (extracellular to periplasm), encoded by fadL. MetaNetX MNXR99096.
- Hexadecenoate (n-C16:1) [extracellular space] => Hexadecenoate (n-C16:1) [periplasm]. Hexadecenoate transport via facilitated irreversible diffusion (extracellular to periplasm), encoded by fadL. MetaNetX MNXR99102.
- Maltohexaose [extracellular space] => Maltohexaose [periplasm]. Maltohexaose transport via diffusion (extracellular to periplasm) irreversible, encoded by lamB. MetaNetX MNXR101354.
- H+ [periplasm] + Ferric 2,3-dihydroxybenzoylserine [extracellular space] => H+ [cytosol] + Ferric 2,3-dihydroxybenzoylserine [periplasm]. Ferric 2,3-dihydroxybenzoylserine transport via ton system (extracellular), encoded by (exbB and tonB and exbD and fiu) or (exbB and tonB and exbD and cirA). MetaNetX MNXR99512.
- H+ [periplasm] + Generic ferrioxamine-Fe-III [extracellular space] => H+ [cytosol] + Generic ferrioxamine-Fe-III [periplasm]. Ferroxamine transport via ton system (extracellular), encoded by fhuA and exbB and tonB and exbD. MetaNetX MNXR99558.
- Myo-Inositol hexakisphosphate [extracellular space] => Myo-Inositol hexakisphosphate [periplasm]. Myo-inositol phosphate transport via diffusion (extracellular to periplasm), no gene assigned. MetaNetX MNXR101585.
- H+ [periplasm] + Chloramphenicol [periplasm] => H+ [cytosol] + Chloramphenicol [extracellular space]. Chloramphenicol transport via TolC system, encoded by (tolC and acrA and acrD) or (tolC and acrA and acrB). MetaNetX MNXR96809.
- Fusidic acid [periplasm] + H+ [periplasm] => H+ [cytosol] + Fusidic acid [extracellular space]. Fusidic acid transport via TolC system, encoded by (tolC and acrA and acrB) or (tolC and acrA and acrD). MetaNetX MNXR99718.
- H+ [periplasm] + Minocycline [periplasm] => H+ [cytosol] + Minocycline [extracellular space]. Minocycline transport via TolC system, encoded by (tolC and acrA and acrD) or (tolC and acrA and acrB). MetaNetX MNXR101583.
- H+ [periplasm] + Doxorubicin [periplasm] => H+ [cytosol] + Doxorubicin [extracellular space]. Doxorubicin transport via TolC system, encoded by (tolC and acrA and acrB) or (tolC and acrA and acrD). MetaNetX MNXR97761.
- H+ [periplasm] + Tetracycline [periplasm] => H+ [cytosol] + Tetracycline [extracellular space]. Tetracycline transport via TolC system, encoded by (tolC and acrA and acrD) or (tolC and acrA and acrB). MetaNetX MNXR104977.
- FAD [periplasm] => FAD [extracellular space]. FAD transport, outer membrane, encoded by ompN or phoE or ompC or ompF.
- H+ [periplasm] + Cob(I)alamin [extracellular space] => H+ [cytosol] + Cob(I)alamin [periplasm]. Cob(1)alamin transport via ton system (extermal), encoded by exbB and tonB and exbD and btuB. MetaNetX MNXR96472.
- H+ [periplasm] + Cobinamide [extracellular space] => H+ [cytosol] + Cobinamide [periplasm]. Cobinamide transport via ton system (extermal), encoded by exbB and tonB and exbD and btuB. MetaNetX MNXR96468.
- Adenosylcobalamin [extracellular space] + H+ [periplasm] => H+ [cytosol] + Adenosylcobalamin [periplasm]. Adenosylcobalimin transport via ton system (extermal), encoded by exbB and tonB and exbD and btuB. MetaNetX MNXR95472.
- FAD [extracellular space] => FAD [periplasm]. FAD transport, outer membrane (reversible), encoded by ompN or phoE or ompC or ompF.
- Guanine [extracellular space] => Guanine [periplasm]. Guanine transport via diffusion (extracellular to periplasm), encoded by tsx. MetaNetX MNXR100465.
- Guanine [periplasm] => Guanine [extracellular space]. Guanine transport via diffusion (extracellular to periplasm) (reversible), encoded by tsx. MetaNetX MNXR100465.
- Inosine [extracellular space] => Inosine [periplasm]. Inosine transport via diffusion (extracellular to periplasm), encoded by tsx. MetaNetX MNXR100849.
- Inosine [periplasm] => Inosine [extracellular space]. Inosine transport via diffusion (extracellular to periplasm) (reversible), encoded by tsx. MetaNetX MNXR100849.
- Deoxycytidine [extracellular space] => Deoxycytidine [periplasm]. Deoxycytidine transport via diffusion (extracellular to periplasm), encoded by tsx. MetaNetX MNXR97208.
- Deoxycytidine [periplasm] => Deoxycytidine [extracellular space]. Deoxycytidine transport via diffusion (extracellular to periplasm) (reversible), encoded by tsx. MetaNetX MNXR97208.
- Deoxyuridine [extracellular space] => Deoxyuridine [periplasm]. Deoxyuridine transport via diffusion (extracellular to periplasm), encoded by tsx. MetaNetX MNXR97819.
- Deoxyuridine [periplasm] => Deoxyuridine [extracellular space]. Deoxyuridine transport via diffusion (extracellular to periplasm) (reversible), encoded by tsx. MetaNetX MNXR97819.
- Uridine [extracellular space] => Uridine [periplasm]. Uridine transport via diffusion (extracellular to periplasm), encoded by tsx. MetaNetX MNXR105165.
- Uridine [periplasm] => Uridine [extracellular space]. Uridine transport via diffusion (extracellular to periplasm) (reversible), encoded by tsx. MetaNetX MNXR105165.
- Adenosine [extracellular space] => Adenosine [periplasm]. Adenosine transport via diffusion (extracellular to periplasm), encoded by tsx. MetaNetX MNXR95460.
- Adenosine [periplasm] => Adenosine [extracellular space]. Adenosine transport via diffusion (extracellular to periplasm) (reversible), encoded by tsx. MetaNetX MNXR95460.
- Deoxyadenosine [extracellular space] => Deoxyadenosine [periplasm]. Deoxyadenosine transport via diffusion (extracellular to periplasm), encoded by tsx. MetaNetX MNXR97081.
- Deoxyadenosine [periplasm] => Deoxyadenosine [extracellular space]. Deoxyadenosine transport via diffusion (extracellular to periplasm) (reversible), encoded by tsx. MetaNetX MNXR97081.
- N-Acetylneuraminate [extracellular space] => N-Acetylneuraminate [periplasm]. N-acetylneuraminate transport via diffusion (extracellular to periplasm), encoded by ompF or nanC or ompC. MetaNetX MNXR95292.
- N-Acetylneuraminate [periplasm] => N-Acetylneuraminate [extracellular space]. N-acetylneuraminate transport via diffusion (extracellular to periplasm) (reversible), encoded by ompF or nanC or ompC. MetaNetX MNXR95292.
- Rifampin [extracellular space] => Rifampin [periplasm]. Rifampin transport via diffusion (extracellular to periplasm), spontaneous (no gene). MetaNetX MNXR104014.
- H+ [periplasm] + Rifampin [periplasm] => H+ [cytosol] + Rifampin [extracellular space]. Rifampin transport via TolC system, encoded by (tolC and acrA and acrB) or (tolC and acrA and acrD). MetaNetX MNXR104015.
- Rifampin [periplasm] => Rifampin [extracellular space]. Rifampin transport via diffusion (extracellular to periplasm) (reversible), spontaneous (no gene). MetaNetX MNXR104014.
- Novobiocin [periplasm] + H+ [periplasm] => H+ [cytosol] + Novobiocin [extracellular space]. Novobiocin transport via TolC system, encoded by (tolC and acrA and acrD) or (tolC and acrA and acrB). MetaNetX MNXR102009.
- Novobiocin [extracellular space] => Novobiocin [periplasm]. Novobiocin transport via diffusion (extracellular to periplasm), spontaneous (no gene). MetaNetX MNXR102008.
- Novobiocin [periplasm] => Novobiocin [extracellular space]. Novobiocin transport via diffusion (extracellular to periplasm) (reversible), spontaneous (no gene). MetaNetX MNXR102008.
- Methane [extracellular space] => Methane [periplasm]. Methane Transport(extracellular via diffusion), no gene assigned.
- Methane [periplasm] => Methane [extracellular space]. Methane Transport(extracellular via diffusion) (reversible), no gene assigned.
- 2,3-Dihydroxypropane-1-sulfonate [extracellular space] => 2,3-Dihydroxypropane-1-sulfonate [periplasm]. 2,3-dihydroxypropane 1-sulfonate transport via diffusion, encoded by ompL.
- 2,3-Dihydroxypropane-1-sulfonate [periplasm] => 2,3-Dihydroxypropane-1-sulfonate [extracellular space]. 2,3-dihydroxypropane 1-sulfonate transport via diffusion (reversible), encoded by ompL.
- FMN C17H19N4O9P [periplasm] => FMN C17H19N4O9P [extracellular space]. FMN transport, outer membrane, encoded by ompC or ompF or phoE or ompN.
- FMN C17H19N4O9P [extracellular space] => FMN C17H19N4O9P [periplasm]. FMN transport, outer membrane (reversible), encoded by ompC or ompF or phoE or ompN.
- 2 Deoxy D glucose C6H12O5 [extracellular space] => 2 Deoxy D glucose C6H12O5 [periplasm]. 2-Deoxy-D-glucose transport via diffusion (extracellular), encoded by ompC or ompN or phoE or ompF.
- 2 Deoxy D glucose C6H12O5 [periplasm] => 2 Deoxy D glucose C6H12O5 [extracellular space]. 2-Deoxy-D-glucose transport via diffusion (extracellular) (reversible), encoded by ompC or ompN or phoE or ompF.
- Sulphoquinovose [extracellular space] => Sulphoquinovose [periplasm]. Sulphoquinovose transport via diffusion, encoded by ompL.
- Sulphoquinovose [periplasm] => Sulphoquinovose [extracellular space]. Sulphoquinovose transport via diffusion (reversible), encoded by ompL.
- Cesium ion [extracellular space] => Cesium ion [periplasm]. Cesium transport via diffusion, encoded by phoE or ompF or ompC or ompN.
- Cesium ion [periplasm] => Cesium ion [extracellular space]. Cesium transport via diffusion (reversible), encoded by phoE or ompF or ompC or ompN.
- Methylphosphonic acid [extracellular space] => Methylphosphonic acid [periplasm]. Methylphosphonic acid transport via diffusion (extracellular to periplasm), encoded by ompC or ompF or phoE or ompN.
- Methylphosphonic acid [periplasm] => Methylphosphonic acid [extracellular space]. Methylphosphonic acid transport via diffusion (extracellular to periplasm) (reversible), encoded by ompC or ompF or phoE or ompN.
- 4-aminobenzoyl-glutamate [extracellular space] => 4-aminobenzoyl-glutamate [periplasm]. P-aminobenzoyl glutamate transport via diffusion (extracellular to periplasm), encoded by ompC or phoE or ompN or ompF.
- 4-aminobenzoyl-glutamate [periplasm] => 4-aminobenzoyl-glutamate [extracellular space]. P-aminobenzoyl glutamate transport via diffusion (extracellular to periplasm) (reversible), encoded by ompC or phoE or ompN or ompF.
- 1-O-methyl-Beta-D-glucuronate [extracellular space] => 1-O-methyl-Beta-D-glucuronate [periplasm]. 1-O-methyl-Beta-D-glucuronate via diffusion (extracellular), encoded by ompC or ompN or phoE or ompF.
- 1-O-methyl-Beta-D-glucuronate [periplasm] => 1-O-methyl-Beta-D-glucuronate [extracellular space]. 1-O-methyl-Beta-D-glucuronate via diffusion (extracellular) (reversible), encoded by ompC or ompN or phoE or ompF.
- (2R,4S)-2-methyl-2,3,3,4-tetrahydroxytetrahydrofuran [extracellular space] => (2R,4S)-2-methyl-2,3,3,4-tetrahydroxytetrahydrofuran [periplasm]. Ai2 transport, outer membrane, encoded by phoE or ompC or ompF or ompN.
- (2R,4S)-2-methyl-2,3,3,4-tetrahydroxytetrahydrofuran [periplasm] => (2R,4S)-2-methyl-2,3,3,4-tetrahydroxytetrahydrofuran [extracellular space]. Ai2 transport, outer membrane (reversible), encoded by phoE or ompC or ompF or ompN.